NAD salvage pathway V (PNC V cycle) in an organism or community that the file does not name
Subsystem of output_pathwaytools_LF82 (PaulineGHG/aucomana), a genome-scale metabolic model of an organism or community that the file does not name. It holds 4 reactions and 4 genes.

1. Pyrazinamidase/nicotinamidase
   nicotinamide + H2O -> ammonium + nicotinate  (cytosol)
   Genes: LF82_1676

2. Nicotinate phosphoribosyltransferase
   nicotinate + ATP + 5-phospho-α-D-ribose 1-diphosphate + H2O -> β-nicotinate D-ribonucleotide + diphosphate + ADP + phosphate  (cytosol)
   Genes: LF82_1677

3. Nicotinate-nucleotide adenylyltransferase
   H+ + β-nicotinate D-ribonucleotide + ATP -> nicotinate adenine dinucleotide + diphosphate  (cytosol)
   Genes: LF82_1435

4. NH(3)-dependent Nad(+) synthetase
   ATP + L-glutamine + nicotinate adenine dinucleotide + H2O -> H+ + L-glutamate + AMP + diphosphate + NAD+  (cytosol)
   Genes: LF82_1436